1655.52 (emmamglass/PATHGENN): Transport
Organism: Actinomyces naeslundii
40 reactions.
The model file names no subsystems; reactions are grouped by the subsystem or pathway that their identifiers have in BiGG, VMH, KEGG or MetaCyc, so a group may be only a fragment of its pathway.

reaction | equation | compartment | EC | gene rule | PMID
Cotransport of L-alanine and H+ | 2 L-Alanine [extracellular] + 2 H+ [extracellular] <-> 2 L-Alanine [cytosol] + 2 H+ [cytosol] | several | - | - | -
Fructose transport via PEP:Pyr PTS (f6p generating) (periplasm) | D-Fructose [extracellular] + Phosphoenolpyruvate [cytosol] -> Pyruvate [cytosol] + D-fructose-6-phosphate [cytosol] | several | - | - | -
Cotransport of L-cysteine and H+ | 2 L-Cysteine [extracellular] + 2 H+ [extracellular] <-> 2 H+ [cytosol] + 2 L-Cysteine [cytosol] | several | - | - | -
sulfate transport via sodium symport | Sulfate [extracellular] + 2 Na+ [extracellular] <-> 2 Na+ [cytosol] + Sulfate [cytosol] | several | - | - | -
Light_rxn_1 | 2 NADPH [cytosol] + O2 [cytosol] + 14 H+ [cytosol] -> 2 H2O [extracellular] + 2 NADP [cytosol] + 12 H+ [extracellular] | several | - | - | -
Riboflavin reversible mitochondrial transport | Riboflavin [extracellular] <-> Riboflavin [cytosol] | several | - | - | -
Cotransport of L-leucine and H+ | 2 L-Leucine [extracellular] + 2 H+ [extracellular] <-> 2 H+ [cytosol] + 2 L-Leucine [cytosol] | several | - | - | -
Nitrite reductase (Menaquinol-8) | Nitrite [extracellular] + 3 Menaquinol 8 [extracellular] + H+ [extracellular] -> 3 Menaquinone 8 [cytosol] + 2 H2O [cytosol] + NH3 [cytosol] | several | - | - | -
Trithionate Reductase | Trithionate [extracellular] + Menaquinol 8 [extracellular] <-> Sulfite [cytosol] + H2S2O3 [cytosol] + Menaquinone 8 [cytosol] | several | - | - | -
Light_rxn_2 | 3 Phosphate [extracellular] + 3 ADP [cytosol] + 14 H+ [extracellular] <-> 3 H2O [cytosol] + 3 ATP [cytosol] + 11 H+ [cytosol] | several | - | - | -
tryptophan uptake | L-Tryptophan [extracellular] <-> L-Tryptophan [cytosol] | several | - | - | -
Pantothenate transport via diffusion (extracellular to periplasm) | PAN [extracellular] <-> PAN [cytosol] | several | - | - | -
adenosine transport via diffusion (extracellular to periplasm) | Adenosine [extracellular] <-> Adenosine [cytosol] | several | - | - | -
Rxnbwi-115367.Ce | Co2+ [extracellular] + H2O [extracellular] + ATP [cytosol] <-> ADP [cytosol] + Phosphate [cytosol] + H+ [cytosol] + Co2+ [cytosol] | several | - | - | -
Chloride/Proton Antiport | 2 Cl- [extracellular] + H+ [extracellular] <-> H+ [cytosol] + 2 Cl- [cytosol] | several | - | - | -
JM_Cre_733 | Oxaloacetate [extracellular] + H+ [extracellular] + Citrate [extracellular] <-> Oxaloacetate [cytosol] + H+ [cytosol] + Citrate [cytosol] | several | - | - | -
Thiamine transport via diffusion (extracellular to periplasm) | Thiamin [extracellular] <-> Thiamin [cytosol] | several | - | - | -
Trans-Rxnavi-26458.Ce.Brachyexp.Deoxycytidine_Deoxycytidine | Deoxycytidine [extracellular] <-> Deoxycytidine [cytosol] | several | - | - | -
Vitamin B6 Transport (Plasma Membrane) | Pyridoxol [extracellular] <-> Pyridoxol [cytosol] | several | - | - | -
L-tyrosine transport via diffusion (extracellular to periplasm) | L-Tyrosine [extracellular] <-> L-Tyrosine [cytosol] | several | - | - | -
magnesium transport in/out via permease (no H+) | Mg [extracellular] <-> Mg [cytosol] | several | 1.A.35.-.- | - | -
Cotransport of L-phenylalanine and H+ | 2 L-Phenylalanine [extracellular] + 2 H+ [extracellular] <-> 2 L-Phenylalanine [cytosol] + 2 H+ [cytosol] | several | - | - | -
calcium efflux  via ABC system | H2O [extracellular] + ATP [cytosol] + Ca2+ [extracellular] <-> ADP [cytosol] + Phosphate [cytosol] + Ca2+ [cytosol] + H+ [cytosol] | several | 3.6.3.-, 3.6.3.8, 7.2.2.h | - | -
Cotransport of L-methionine and H+ | 2 L-Methionine [extracellular] + 2 H+ [extracellular] <-> 2 L-Methionine [cytosol] + 2 H+ [cytosol] | several | - | - | -
TRANS-RXN0-240.cp | BIOT [extracellular] <-> BIOT [cytosol] | several | - | - | -
Folate Transport (Plastidial Membrane) | Folate [extracellular] <-> Folate [cytosol] | several | - | - | -
Nonpolar-Amino-Acid-Transporting Atpase | L-Proline [extracellular] + H2O [extracellular] + ATP [cytosol] -> ADP [cytosol] + Phosphate [cytosol] + H+ [cytosol] + L-Proline [cytosol] | several | 3.6.3.22 | - | -
Nicotinamide acid uptake | Nicotinamide [extracellular] <-> Nicotinamide [cytosol] | several | - | - | -
manganese transport in via permease (no H+) | Mn2+ [extracellular] <-> Mn2+ [cytosol] | several | - | - | -
Nonpolar-Amino-Acid-Transporting Atpase | L-Valine [extracellular] + H2O [extracellular] + ATP [cytosol] -> ADP [cytosol] + Phosphate [cytosol] + H+ [cytosol] + L-Valine [cytosol] | several | 3.6.3.22 | - | -
sodium independent glutamine/arginine exchange | L-Arginine [extracellular] + L-Glutamine [extracellular] <-> L-Arginine [cytosol] + L-Glutamine [cytosol] | several | - | - | -
Cotransport of L-glycine and H+ | 2 Glycine [extracellular] + 2 H+ [extracellular] <-> 2 Glycine [cytosol] + 2 H+ [cytosol] | several | - | - | -
L-Isoleucine Transport In Via Sodium Symport | L-Isoleucine [extracellular] + Na+ [extracellular] <-> L-Isoleucine [cytosol] + Na+ [cytosol] | several | - | - | -
D-Glucose Transport Via Pep:Pyr Pts | D-Glucose [extracellular] + Phosphoenolpyruvate [cytosol] -> Pyruvate [cytosol] + D-glucose-6-phosphate [cytosol] | several | - | - | -
Cotransport of L-serine and H+ | 2 L-Serine [extracellular] + 2 H+ [extracellular] <-> 2 L-Serine [cytosol] + 2 H+ [cytosol] | several | - | - | -
Trans-Rxnbwi-115637.Ce.Maizeexp.Asn_Asn | H+ [extracellular] + L-Asparagine [extracellular] <-> H+ [cytosol] + L-Asparagine [cytosol] | several | - | - | -
aspartate-glutamate peroxisomal shuttle | L-Glutamate [extracellular] + L-Aspartate [extracellular] <-> L-Glutamate [cytosol] + L-Aspartate [cytosol] | several | - | - | -
Cotransport of L-histidine and H+ | 2 H+ [extracellular] + 2 L-Histidine [extracellular] <-> 2 H+ [cytosol] + 2 L-Histidine [cytosol] | several | - | - | -
L-Lysine Transport Out Via Proton Antiport Reversible | L-Lysine [extracellular] + H+ [extracellular] <-> L-Lysine [cytosol] + H+ [cytosol] | several | - | - | -
Trans-Rxnbwi-115637.Ce.Maizeexp.Thr_Thr | H+ [extracellular] + L-Threonine [extracellular] <-> H+ [cytosol] + L-Threonine [cytosol] | several | - | - | -